Lactobacillus siliginis strain DSM 22696 (Tjmoutinho/Lactobacillus): Arginine and proline metabolism
Organism: Furfurilactobacillus siliginis
10 reactions and 11 genes.
The model file names no subsystems; reactions are grouped by the subsystem or pathway that their identifiers have in BiGG, VMH, KEGG or MetaCyc, so a group may be only a fragment of its pathway.

- H2O + H+ + Creatinine ⇌ NH3 + N-Methylhydantoin in the cytosol. Creatinine iminohydrolase (EC 3.5.4.1, 3.5.4.21), encoded by 348151_._3_._peg_._190.
- NH3 + 2,5-Dioxopentanoate → H2O + H+ + 1-Pyrroline-4-hydroxy-2-carboxylate in the cytosol. 1-Pyrroline-4-hydroxy-2-carboxylate aminohydrolase (decyclizing) (EC 3.5.4.22), encoded by 348151_._3_._peg_._192 or 348151_._3_._peg_._193.
- L-Glutamate5-semialdehyde → H2O + H+ + 1-Pyrroline-5-carboxylate in the cytosol. L-glutamate 5-semialdehyde dehydratase (spontaneous), no gene assigned.
- NADP + L-Proline ⇌ NADPH + 2 H+ + 1-Pyrroline-5-carboxylate in the cytosol. L-Proline:NADP+ 5-oxidoreductase (EC 1.5.1.2), encoded by 348151_._3_._peg_._623.
- NAD + L-Proline ⇌ NADH + 2 H+ + 1-Pyrroline-5-carboxylate in the cytosol. L-Proline:NAD+ 5-oxidoreductase (EC 1.5.1.2), encoded by 348151_._3_._peg_._623.
- Carbamoylphosphate + N-Acetylornithine → Phosphate + H+ + N-Acetyl-L-citrulline in the cytosol. carbamoyl-phosphate:N2-acetyl-L-ornithine carbamoyltransferase (EC 2.1.3.9), encoded by 348151_._3_._peg_._1592 or 348151_._3_._peg_._1926.
- H2O + Agmatine → NH3 + N-Carbamoylputrescine in the cytosol. Agmatine iminohydrolase (EC 3.5.3.12), encoded by 348151_._3_._peg_._1679 or 348151_._3_._peg_._453.
- Ornithine + H+ → CO2 + Putrescine in the cytosol. L-ornithine carboxy-lyase (putrescine-forming) (EC 4.1.1.17), encoded by 348151_._3_._peg_._1672.
- H2O + 4-Guanidinobutanoate ⇌ Urea + GABA in the cytosol. 4-Guanidinobutanoate amidinohydrolase (EC 3.5.3.7), encoded by 348151_._3_._peg_._1587.
- L-Arginine + GABA ⇌ Ornithine + 4-Guanidinobutanoate in the cytosol. L-Arginine:4-aminobutanoate amidinotransferase (EC 2.1.4.1), encoded by 348151_._3_._peg_._1591.

Genes: 348151_._3_._peg_._190, 348151_._3_._peg_._1672, 348151_._3_._peg_._192, 348151_._3_._peg_._193, 348151_._3_._peg_._1587, 348151_._3_._peg_._623, 348151_._3_._peg_._1592, 348151_._3_._peg_._1926, 348151_._3_._peg_._1591, 348151_._3_._peg_._1679, 348151_._3_._peg_._453